One subsystem of AGORA2 Staphylococcus epidermidis VCU041, a genome-scale metabolic model of Staphylococcus epidermidis VCU041, version 2.01: 3 reactions and 3 genes.

reaction | equation | compartment | EC | gene rule | PMID
6, 7-Dihydropteridine Reductase | 6,7-dihydrobiopterin + H+ + NADH -> NAD+ + 5,6,7,8-tetrahydrobiopterin | cytosol | 1.5.1.34 | SEVCU041_RS11075 or SEVCU041_RS11545 | -
GTP Cyclohydrolase I | GTP + H2O -> 7,8-dihydroneopterin 3-triphosphate(4-) + Formate + H+ | cytosol | 3.5.4.16 | 904320.3.1181_2.peg | -
NADPH:6, 7-Dihydropteridine Oxidoreductase Ec:1.5.1.34 | 6,7-dihydrobiopterin + H+ + NADPH -> NADP+ + 5,6,7,8-tetrahydrobiopterin | cytosol | - | SEVCU041_RS11545 or SEVCU041_RS11075 | -

Genes: SEVCU041_RS11075, SEVCU041_RS11545, 904320.3.1181_2.peg

Subsystem: Tetrahydrobiopterin metabolism